One subsystem of filtered-Reactions.tbl (DriesClose/Validation-PaRMMoSaHN), a genome-scale metabolic model of an organism or community that the file does not name: 5 reactions and 2 genes.

reaction | equation | compartment | EC | gene rule | PMID
ATP:choline phosphotransferase | ATP + Choline → H+ + ADP + Phosphocholine | cytosol | 2.7.1.32 | MAHDIM_04490 | -
CDP-choline:1,2-diacyl-sn-glycerol cholinephosphotransferase | CDPcholine + 1,2-Diacyl-sn-glycerol → H+ + CMP + Lecithin | cytosol | 2.7.8.2, 2.7.8.16 | MAHDIM_10180 | -
CDP-choline:1-alkyl-2-acetylglycerol cholinephosphotransferase | CDPcholine + 1-Alkyl-2-acetyl-sn-glycerol ⇌ H+ + CMP + 2-Acetyl-1-alkyl-sn-glycero-3-phosphocholine | cytosol | 2.7.8.2, 2.7.8.16 | MAHDIM_10180 | -
CMP-N-trimethyl-2-aminoethylphosphonate:1,2-diacylglycerol cholinephosphotransferase | 1,2-Diacyl-sn-glycerol + CMP-2-trimethylaminoethylphosphonate ⇌ H+ + CMP + Diacylglyceryl-2-trimethylaminoethylphosphonate | cytosol | 2.7.8.2, 2.7.8.16 | MAHDIM_10180 | -
rxn07266 | CDPcholine + 1-Alkyl-2-acylglycerol ⇌ H+ + CMP + 1-Radyl-2-acyl-sn-glycero-3-phosphocholine | cytosol | 2.7.8.2, 2.7.8.16 | MAHDIM_10180 | -

Subsystem: phosphatidylcholine biosynthesis I